Glycine, serine and threonine metabolism in Francisella tularensis subsp. novicida PA10-7858
Subsystem of 1386968.3 (emmamglass/PATHGENN), a genome-scale metabolic model of Francisella tularensis subsp. novicida PA10-7858. It holds 22 reactions and 25 genes.
The model file names no subsystems; reactions are grouped by the subsystem or pathway that their identifiers have in BiGG, VMH, KEGG or MetaCyc, so a group may be only a fragment of its pathway.
Identifiers like thin:CRN91_04520 are KEGG genes, often of other species, which seem to stand in for this genome's matching genes.

- (2S)-2-acetamido-4-aminobutanoate + H2O <=> L-2,4-Diaminobutyrate + Acetate in the cytosol. N2-acetyl-L-2,4-diaminobutanoate amidohydrolase (EC 3.5.1.-, 3.5.1.125), encoded by thin:CRN91_04520.
- Creatine + H2O => Urea + Sarcosine in the cytosol. Creatine amidinohydrolase (EC 3.5.3.3), encoded by dva:DAD186_08130.
- L-Homoserine + NAD <=> NADH + H+ + L-Aspartate4-semialdehyde in the cytosol. Homoserine Dehydrogenase (EC 1.1.1.3), encoded by ftn:FTN_0525.
- NADPH + 4-Phospho-L-aspartate + H+ <=> NADP + L-Aspartate4-semialdehyde + Phosphate in the cytosol. Aspartate-Semialdehyde Dehydrogenase (EC 1.2.1.11), encoded by kci:CKCE_0405 or ftn:FTN_0524.
- NADP + L-Homoserine <=> NADPH + H+ + L-Aspartate4-semialdehyde in the cytosol. Homoserine Dehydrogenase (EC 1.1.1.3), encoded by ftn:FTN_0525.
- ATP + L-Aspartate <=> ADP + 4-Phospho-L-aspartate in the cytosol. Aspartate Kinase (EC 2.7.2.4), encoded by ftn:FTN_0525 or ftn:FTN_1730.
- phosphoserine + 2-Oxoglutarate <=> 3-Phosphonooxypyruvate + L-Glutamate in the cytosol. 3Php Transaminase (EC 2.6.1.52), encoded by ftd:AS84_1574.
- NAD + 3-Phosphoglycerate <=> NADH + H+ + 3-Phosphonooxypyruvate in the cytosol. Phosphoglycerate Dehydrogenase (EC 1.1.1.95), encoded by ftn:FTN_1249.
- H2O + phosphoserine => Phosphate + L-Serine in the cytosol. L-O-Phosphoserine phosphohydrolase (EC 3.1.3.3), encoded by fcf:FNFX1_0746.
- L-Serine + Tetrahydrofolate <=> H2O + Glycine + 5-10-Methylenetetrahydrofolate in the cytosol. 5,10-Methylenetetrahydrofolate:glycine hydroxymethyltransferase (EC 2.1.2.1), encoded by ftn:FTN_1259.
- Lipoylprotein + Glycine + H+ <=> S-Aminomethyldihydrolipoylprotein + CO2 in the cytosol. Glycine-Cleavage Complex (Lipoylprotein), Mitochondrial (EC 1.4.4.2), encoded by ftn:FTN_0507 or ftn:FTN_0508.
- Tetrahydrofolate + S-Aminomethyldihydrolipoylprotein <=> Dihydrolipolprotein + NH3 + 5-10-Methylenetetrahydrofolate in the cytosol. S-Aminomethyldihydrolipoylprotein:(6S)-Tetrahydrofolate Aminomethyltransferase (Ammonia-Forming) (EC 2.1.2.10), encoded by ftd:AS84_179.
- NAD + Dihydrolipolprotein <=> NADH + H+ + Lipoylprotein in the cytosol. dihydrolipoylprotein:NAD+ oxidoreductase (EC 1.8.1.4), encoded by stj:SALIVA_0696 or ftd:AS84_1013.
- Acetyl-CoA + Glycine <=> L-2-Amino-acetoacetate + CoA in the cytosol. Acetyl-Coa:Glycine C-Acetyltransferase (EC 2.3.1.29), encoded by ftd:AS84_50.
- NAD + L-Threonine <=> NADH + H+ + L-2-Amino-acetoacetate in the cytosol. L-Threonine:NAD+ oxidoreductase (EC 1.1.1.103), encoded by ftn:FTN_0625.
- H2S + L-Serine + H+ <=> H2O + L-Cysteine in the cytosol. L-Serine Hydro-Lyase (Adding Hydrogen Sulfide, L-Cysteine-Forming) (EC 4.2.1.22), encoded by ftl:FTL_1174.
- Homocysteine + L-Serine <=> (2R)-2-azaniumyl-4-{[(2R)-2-azaniumyl-2-carboxylatoethyl]sulfanyl}butanoate + H2O in the cytosol. CYSTATHIONINE-BETA-SYNTHASE-RXN (EC 4.2.1.22), encoded by ftl:FTL_1174.
- L-Serine + Indoleglycerol phosphate <=> H2O + L-Tryptophan + Glyceraldehyde3-phosphate in the cytosol. Tryptophan Synthase (EC 4.2.1.20), encoded by fcf:FNFX1_1776 or ftu:FTT_1773c.
- L-Serine + CDP-diacylglycerol <=> CMP + H+ + ps_BS in the cytosol. Cdp-Diacylglycerol:L-Serine 3-Phosphatidyltransferase (EC 2.7.8.8), encoded by ftl:FTL_0329.
- L-Serine => NH3 + Pyruvate in the cytosol. L-Serine Ammonia-Lyase (EC 4.2.1.13, 4.3.1.17, 4.3.1.19), encoded by fcf:FNFX1_0755.
- ATP + L-Homoserine => ADP + H+ + O-Phospho-L-homoserine in the cytosol. ATP:L-homoserine O-phosphotransferase (EC 2.7.1.39), encoded by fcf:FNFX1_0513.
- O-Phospho-L-homoserine + H2O => L-Threonine + Phosphate in the cytosol. O-Phospho-L-homoserine phospho-lyase (adding water) (EC 4.2.3.1, 4.2.99.2), encoded by fcf:FNFX1_0514 or ftn:FTN_1044.

Genes: kci:CKCE_0405, ftn:FTN_0524, ftn:FTN_0507, ftn:FTN_0508, fcf:FNFX1_0514, ftn:FTN_1044, ftd:AS84_179, stj:SALIVA_0696, ftd:AS84_1013, ftn:FTN_1259, thin:CRN91_04520, dva:DAD186_08130, ftn:FTN_0525, ftn:FTN_1730, ftl:FTL_1174, fcf:FNFX1_1776, ftu:FTT_1773c, ftd:AS84_1574, fcf:FNFX1_0746, ftn:FTN_1249, ftl:FTL_0329, fcf:FNFX1_0513, fcf:FNFX1_0755, ftd:AS84_50, ftn:FTN_0625